Murein Biosynthesis in an organism or community that the file does not name
Subsystem of SRR9222121.asm1 (Gibbons-Lab/2021_microbiome_course_data), a genome-scale metabolic model of an organism or community that the file does not name. It holds 12 reactions and 12 genes.
The model file names no subsystems; reactions are grouped by the subsystem or pathway that their identifiers have in BiGG, VMH, KEGG or MetaCyc, so a group may be only a fragment of its pathway.

1. Murein D,D-carboxypeptidase (murein5p3p) (periplasm), EC 3.4.16.4
   H2O + Two linked disacharide pentapeptide and tripeptide murein units (uncrosslinked, middle of chain) → D-Alanine + Two linked disacharide tetrapeptide and tripeptide murein units (uncrosslinked, middle of chain)  (periplasm)
   Genes: k141_487_4 or k141_778_162

2. Murein polymerizing transglycosylase
   2 Undecaprenyl-diphospho-N-acetylmuramoyl-(N-acetylglucosamine)-L-ala-D-glu-meso-2,6-diaminopimeloyl-D-ala-D-ala [cytosol] → 2 H+ [cytosol] + Two linked disacharide pentapeptide murein units (uncrosslinked, middle of chain) [periplasm] + 2 Undecaprenyl diphosphate [cytosol]
   Genes: k141_1323_1 or k141_211_1 or k141_4_2 or k141_654_88 or k141_729_1 or k141_902_2 or (k141_1323_1 and k141_211_1) or (k141_1323_1 and k141_253_2) or (k141_1323_1 and k141_654_88) or (k141_1295_1 and k141_1323_1 and k141_253_2) or (k141_1323_1 and k141_211_1 and k141_253_2) or (k141_1323_1 and k141_253_2 and k141_654_88) or (k141_1323_1 and k141_253_2 and k141_729_1)

3. Murein crosslinking transpeptidase 1A:(A2pm->D-ala) (periplasm)
   Two linked disacharide pentapeptide murein units (uncrosslinked, middle of chain) → D-Alanine + Two disacharide linked murein units, pentapeptide crosslinked tetrapeptide (A2pm->D-ala) (middle of chain)  (periplasm)
   Genes: k141_141_10 or k141_211_1 or k141_299_1 or k141_4_2 or k141_654_88 or k141_729_1 or (k141_211_1 and k141_299_1 and k141_4_2) or (k141_299_1 and k141_4_2 and k141_654_88)

4. Murein D,D-carboxypeptidase (murein5px4p) (periplasm), EC 3.4.16.4
   H2O + Two disacharide linked murein units, pentapeptide crosslinked tetrapeptide (A2pm->D-ala) (middle of chain) → D-Alanine + Two disacharide linked murein units, tetrapeptide corsslinked tetrapeptide (A2pm->D-ala) (middle of chain)  (periplasm)
   Genes: k141_487_4 or k141_778_162

5. Murein L,D-carboxypeptidase (murein5px4p) (periplasm), EC 3.4.17.13
   H2O + Two disacharide linked murein units, pentapeptide crosslinked tetrapeptide (A2pm->D-ala) (middle of chain) → D-Alanyl-D-alanine + Two disacharide linked murein units, tripeptide crosslinked tetrapeptide (A2pm->D-ala) (middle of chain)  (periplasm)

6. Murein crosslinking transpeptidase 1B:(A2pm->A2pm) (periplasm)
   Two linked disacharide pentapeptide murein units (uncrosslinked, middle of chain) → D-Alanyl-D-alanine + Two disacharide linked murein units, pentapeptide corsslinked tripeptide (A2pm->A2pm) (middle of chain)  (periplasm)
   Genes: k141_141_10 or k141_211_1 or k141_299_1 or k141_654_88 or k141_729_1

7. Murein L,D-carboxypeptidase (murein5px3p) (periplasm), EC 3.4.17.13
   H2O + Two disacharide linked murein units, pentapeptide corsslinked tripeptide (A2pm->A2pm) (middle of chain) → D-Alanyl-D-alanine + Two disacharide linked murein units, tripeptide crosslinked tripeptide (A2pm->A2pm) (middle of chain)  (periplasm)

8. Murein D,D-carboxypeptidase (murein5p5p) (periplasm), EC 3.4.16.4
   H2O + Two linked disacharide pentapeptide murein units (uncrosslinked, middle of chain) → D-Alanine + Two linked disacharide pentapeptide and tetrapeptide murein units (uncrosslinked, middle of chain)  (periplasm)
   Genes: k141_487_4 or k141_778_162

9. Murein D,D-carboxypeptidase (murein5p4p) (periplasm), EC 3.4.16.4
   H2O + Two linked disacharide pentapeptide and tetrapeptide murein units (uncrosslinked, middle of chain) → D-Alanine + Two linked disacharide tetrapeptide murein units (uncrosslinked, middle of chain)  (periplasm)
   Genes: k141_487_4 or k141_778_162

10. Murein polymerizing transglycosylase 2 (three linked units)
   Two linked disacharide pentapeptide murein units (uncrosslinked, middle of chain) [periplasm] + Undecaprenyl-diphospho-N-acetylmuramoyl-(N-acetylglucosamine)-L-ala-D-glu-meso-2,6-diaminopimeloyl-D-ala-D-ala [cytosol] → H+ [cytosol] + Three linked disacharide pentapeptide murein units (uncrosslinked, middle of chain) [periplasm] + Undecaprenyl diphosphate [cytosol]
   Genes: k141_1323_1 or k141_211_1 or k141_654_88 or k141_729_1 or (k141_1323_1 and k141_211_1) or (k141_1323_1 and k141_253_2) or (k141_1323_1 and k141_654_88) or (k141_1295_1 and k141_1323_1 and k141_253_2) or (k141_1323_1 and k141_211_1 and k141_253_2) or (k141_1323_1 and k141_253_2 and k141_654_88) or (k141_1323_1 and k141_253_2 and k141_729_1)

11. Murein crosslinking transpeptidase 1A:(A2pm->D-ala) (periplasm)
   Three linked disacharide pentapeptide murein units (uncrosslinked, middle of chain) → 2 D-Alanine + Three disacharide linked murein units (pentapeptide crosslinked tetrapeptide (A2pm->D-ala) tetrapeptide corsslinked tetrapeptide (A2pm->D-ala)) (middle of chain)  (periplasm)
   Genes: k141_141_10 or k141_211_1 or k141_299_1 or k141_4_2 or k141_654_88 or k141_729_1 or (k141_211_1 and k141_299_1 and k141_4_2) or (k141_299_1 and k141_4_2 and k141_654_88)

12. Murein D,D-carboxypeptidase (murein5px4px4p) (periplasm), EC 3.4.16.4
   H2O + Three disacharide linked murein units (pentapeptide crosslinked tetrapeptide (A2pm->D-ala) tetrapeptide corsslinked tetrapeptide (A2pm->D-ala)) (middle of chain) → D-Alanine + Three disacharide linked murein units (tetrapeptide crosslinked tetrapeptide (A2pm->D-ala) & tetrapeptide corsslinked tetrapeptide (A2pm->D-ala)) (middle of chain)  (periplasm)
   Genes: k141_487_4 or k141_778_162